Cardiolipin Biosynthesis CL(14:1(9Z)/14:1(9Z)/16:1(9Z)/22:0) (SMP0009775, PW010633)

Organism: Saccharomyces cerevisiae
Category: Metabolite Pathway / Metabolic

Description
The biosynthesis of cardiolipin (CL) begins in the endoplasmic reticulum. Glycerone phosphate interacts with an NADPH resulting in the release of NADP and glycerol 3-phosphate. Glycerol 3-phosphate reacts with glycerol-3-phosphate O-acyltransferase resulting in the release of 1-acyl-sn-glycerol 3-phosphate (lysophosphatidic acid or LysoPA). The resulting compound reacts with an acyl-CoA via lysophosphatidate acyltransferase, resulting in the release of a phosphatidic acid (PA or 1,2-diacyl-sn-glycerol 3-phosphate). Phosphatidic acid is transported to the mitochondrial outer membrane. Once in, it gets transported into the mitochondrial inner membrane. The phosphatidic acid reacts with cytidine triphosphate through a phosphatidate cytidyltransferase resulting in the release of a CDP-diacylglycerol (CDP-DG). The resulting compound reacts with a glycerol 3-phosphate through a CDP-diacylglycerol-glycerol-3-phosphate 3-phosphatidyltransferase resulting in the release of cytidine monophosphate and phosphatidylglycerophosphate (PGP). PGP reacts with phosphatidylglycerophosphatase GEP4 resulting in the release of phosphatidylglycerol (PG). PG reacts with a CDP-DG through a cardiolipin synthase resulting in the release of CL and cytidine monophosphate. Cardiolipin remodelling begins with the removal of an acyl chain to form 1-monolysocardiolipin (1-MLCL) via the lipase Cld1p. This is followed by the enzyme Taz1p transferring an acyl chain from a phospholipid (e.g. phosphatidylcholine) to reform cardiolipin.

Proteins
Glycerol-3-phosphate O-acyltransferase 2 (GPT2, P36148); Glycerol-3-phosphate O-acyltransferase 1 (SCT1, P32784); acyl-CoA:lyso-phospholipid acyltransferase (ALE1, Q08548); Probable 1-acyl-sn-glycerol-3-phosphate acyltransferase (SLC1, P33333); Lipase 4 (TGL4, P36165); Lysophosphatidic acid:oleoyl-CoA acyltransferase 1 (LOA1, Q06508); Lipase 5 (TGL5, Q12043); CDP-diacylglycerol--glycerol-3-phosphate 3-phosphatidyltransferase (PGS1, P25578); Phosphatidate cytidylyltransferase, mitochondrial (TAM41, P53230); Phosphatidylglycerophosphatase GEP4, mitochondrial (GEP4, P38812); Protein UPS1, mitochondrial (UPS1, Q05776); Mitochondrial distribution and morphology protein 34 (MDM34, P53083); Phosphatidate cytidylyltransferase (CDS1, P38221); Mitochondrial distribution and morphology protein 35 (MDM35, O60200); Maintenance of mitochondrial morphology protein 1 (MMM1, P41800); Mitochondrial distribution and morphology protein 10 (MDM10, P18409); Mitochondrial distribution and morphology protein 12 (MDM12, Q92328); Cardiolipin synthase (CMP-forming) (CRD1, Q07560); lipase Cldp1 (CENPK1137D_3078, N1P9W4); transacylase Taz1p (CENPK1137D_1833, N1NWI7)

Metabolites
(2E)-Hexadecenoyl-CoA; 1-MLCL(0:0/16:0/16:0/16:0); 1-palmitoylglycerol 3-phosphate; 2-MLCL(16:0/16:0/16:0/0:0); CDP-DG(14:1(9Z)/14:1(9Z)); CDP-DG(16:1(9Z)/22:0); CL(14:1(9Z)/14:1(9Z)/16:1(9Z)/22:0); Coenzyme A; Cytidine monophosphate; Cytidine triphosphate; Glycerol 3-phosphate; Glycerone phosphate; Hydrogen Ion; NADP; NADPH; PA(14:1(9Z)/14:1(9Z)); PG(16:0/16:0); PGP(16:0/16:0); Palmityl-CoA; Phosphate; Pyrophosphate; Water

Reactions
1. Hydrogen Ion + Glycerone phosphate + NADPH => NADP + Glycerol 3-phosphate
2. (2E)-Hexadecenoyl-CoA + Glycerol 3-phosphate => Coenzyme A + 1-palmitoylglycerol 3-phosphate; catalyst: Glycerol-3-phosphate O-acyltransferase (GPT2, SCT1)
3. Palmityl-CoA + 1-palmitoylglycerol 3-phosphate => Coenzyme A + PA(14:1(9Z)/14:1(9Z)); catalyst: oleoyl-CoA: lysophosphatidate acyltransferase (LOA1, ALE1, TGL4, SLC1, TGL5)
4. Transport: PA(14:1(9Z)/14:1(9Z)) [Mitochondrial Outer Membrane] => PA(14:1(9Z)/14:1(9Z)) [Inner Membrane]; transporter: Ups1/Mdm35p heterodimer (UPS1, MDM35)
5. Transport: PA(14:1(9Z)/14:1(9Z)) [Endoplasmic Reticulum] => PA(14:1(9Z)/14:1(9Z)) [Mitochondrial Outer Membrane]; transporter: ERMES COMPLEX (MMM1, MDM12, MDM10, MDM34)
6. Cytidine triphosphate + Hydrogen Ion + PA(14:1(9Z)/14:1(9Z)) => CDP-DG(14:1(9Z)/14:1(9Z)) + Pyrophosphate; catalyst: Phosphatidate cytidylyltransferase (CDS1, TAM41); EC 2.7.7.41
7. CDP-DG(14:1(9Z)/14:1(9Z)) + Glycerol 3-phosphate => Cytidine monophosphate + PGP(16:0/16:0) + Hydrogen Ion; catalyst: CDP-diacylglycerol--glycerol-3-phosphate 3-phosphatidyltransferase (PGS1); EC 2.7.8.5
8. Water + PGP(16:0/16:0) => PG(16:0/16:0) + Phosphate; catalyst: Phosphatidylglycerophosphatase GEP4, mitochondrial (GEP4); EC 3.1.3.27
9. PG(16:0/16:0) + CDP-DG(16:1(9Z)/22:0) => Cytidine monophosphate + Hydrogen Ion + CL(14:1(9Z)/14:1(9Z)/16:1(9Z)/22:0); catalyst: Cardiolipin synthase (CMP-forming) (CRD1); EC 2.7.8.41
10. CL(14:1(9Z)/14:1(9Z)/16:1(9Z)/22:0) => CL(14:1(9Z)/14:1(9Z)/16:1(9Z)/22:0) (the change is not specified)
11. CL(14:1(9Z)/14:1(9Z)/16:1(9Z)/22:0) => 1-MLCL(0:0/16:0/16:0/16:0); catalyst: lipase Cldp1 (CENPK1137D_3078)
12. 1-MLCL(0:0/16:0/16:0/16:0) => 2-MLCL(16:0/16:0/16:0/0:0)
13. 2-MLCL(16:0/16:0/16:0/0:0) => 2-MLCL(16:0/16:0/16:0/0:0) (the change is not specified)
14. 2-MLCL(16:0/16:0/16:0/0:0) => CL(14:1(9Z)/14:1(9Z)/16:1(9Z)/22:0); catalyst: transacylase Taz1p (CENPK1137D_1833)

References
PMID 8196651, PMID 7961476, PMID 15210723, PMID 7476212, PMID 8789261, PMID 9169874, PMID 11544256, PMID 8196765, PMID 24374639, PMID 7608137, PMID 1332308, PMID 8972579, PMID 8203164